Transport of unknown mechanism in an organism or community that the file does not name
Subsystem of JX_bin_26_pep (JianfengLiu1/Biohydrogen_GEMs_iMeta), a genome-scale metabolic model of an organism or community that the file does not name. It holds 1 reaction.
The model file names no subsystems; reactions are grouped by the subsystem or pathway that their identifiers have in BiGG, VMH, KEGG or MetaCyc, so a group may be only a fragment of its pathway.

Boundary reactions, cytosol, both ways: Biotin.